EMBL GEMs Prevotella denticola F0289: genome-scale metabolic model of Prevotella denticola F0289
Built automatically with CarveMe from the RefSeq genome (Machado et al. 2018, PMID 30192979).

The model has 1282 reactions, 983 metabolites and 404 genes. Metabolites by compartment: cytosol 654, periplasm 178, extracellular space 151.
The model file names no subsystems; reactions are grouped by the subsystem or pathway that their identifiers have in BiGG, VMH, KEGG or MetaCyc, so a group may be only a fragment of its pathway.

Subsystems (reactions, genes):
- Exchange and demand reactions: 148, 0
- Cell Envelope Biosynthesis: 124, 31
- Transport, Inner Membrane: 98, 17
- Nucleotide Salvage Pathway: 98, 41
- Glycerophospholipid metabolism: 97, 8
- Cofactor and Prosthetic Group Biosynthesis: 75, 61
- Transport, Outer Membrane Porin: 65, 4
- Alternate Carbon Metabolism: 49, 45
- Transport: 49, 18
- Lipopolysaccharide Biosynthesis / Recycling: 45, 21
- Transport, extracellular: 35, 10
- Inorganic Ion Transport and Metabolism: 25, 9
- Purine and Pyrimidine Biosynthesis: 22, 22
- Membrane Lipid Metabolism: 20, 9
- Glycolysis / Gluconeogenesis: 20, 23
- Tyrosine, Tryptophan, and Phenylalanine Metabolism: 18, 16
- Methionine Metabolism: 17, 8
- Murein Biosynthesis: 12, 6
- Reactions with no subsystem: 11, 8
- Folate Metabolism: 11, 7
- PHAs Metabolism: 10, 1
- Murein Recycling: 10, 8
- Oxidative Phosphorylation: 10, 10
- Cysteine Metabolism: 9, 11
- Alanine and Aspartate Metabolism: 9, 8
- Glycine and Serine Metabolism: 9, 9
- Membrane Metabolism: 9, 0
- Pentose phosphate pathway: 9, 6
- Transport, Outer Membrane: 8, 3
- Valine, leucine, and isoleucine metabolism: 7, 2
- Threonine and Lysine Metabolism: 7, 7
- Fatty Acid Metabolism: 6, 0
- NAD Metabolism: 6, 6
- 4 hydroxyphenylacetate catabolism: 5, 2
- Pyruvate metabolism: 5, 8
- Histidine metabolism: 5, 4
- Vitamins and Cofactor Biosynthesis: 5, 2
- Lipids: 4, 1
- Nucleotide Metabolism: 4, 4
- Nitrogen metabolism: 4, 2
- Glutamate metabolism: 4, 4
- Anaplerotic Reactions: 4, 3
- Fatty Acid Degradation: 3, 3
- Riboflavin metabolism: 3, 3
- Arginine and proline metabolism: 3, 5
- Starch metabolism: 3, 2
- Starch and sucrose metabolism: 3, 3
- Butanoate metabolism: 3, 2
- Amino Acid Metabolism: 3, 4
- Pyrimidine metabolism: 3, 3
- Fatty acid activation: 3, 3
- Membrane bioenergetics: 3, 2
- Central Metabolism: 3, 4
- Citric Acid Cycle: 3, 4
- Glycine, serine, alanine, and threonine metabolism: 3, 2
- Propanoate metabolism: 2, 2
- Glucan Metabolism: 2, 2
- Glyoxylate and dicarboxylate metabolism: 2, 0
- Methylglyoxal Metabolism: 2, 1
- Laminarine Metabolism: 2, 2
- Fructose and mannose metabolism: 2, 1
- Biomass and maintenance functions: 2, 3
- TCA cycle: 2, 1
- Gluconeogenesis: 2, 0
- Ubiquinone and other terpenoid-quinone biosynthesis: 1, 1
- Aminosugars metabolism: 1, 0
- Nucleotides and nucleic acids: 1, 1
- Nucleotides: 1, 1
- IMP Biosynthesis: 1, 1
- Phenylalanine, tyrosine and tryptophan biosynthesis: 1, 2
- Cellulose Metabolism: 1, 0
- Purine metabolism: 1, 1
- Lysine biosynthesis: 1, 1
- Folate biosynthesis: 1, 0
- Fatty acid synthesis: 1, 0
- Phosphate and sulfur: 1, 0
- Respiratory chain: 1, 2
- Galactose metabolism: 1, 0
- Glycine, serine and threonine metabolism: 1, 0
- One carbon pool by folate: 1, 1
- Glyoxylate Metabolism: 1, 1
- Glycogen Metabolism: 1, 1
- Glutathione metabolism: 1, 1
- Nitrite metabolism: 1, 1
- Tyrosine metabolism: 1, 1
- Energy Metabolism: 1, 0
- Amino acids and related molecules: 1, 1
- Polyprenyl Metabolism: 1, 0
- Wood Ljungadhl Pathway: 1, 0
- Nicotinate and nicotinamide metabolism: 1, 1
- Nitrate Reduction Pathway: 1, 0
- Photorespiration/Glyoxylate Degredation: 1, 1
- Raffinose Metabolism: 1, 1
- Secondary transporters: 1, 1
- Cofactor Metabolism: 1, 0
- Oxidoreduction of electron transfer metabolites: 1, 0
- SUC transport: 1, 0
- Lipopolysaccharide biosynthesis: 1, 1
- Cofactor and Prosthetic Group Metabolism: 1, 3
- Thiamine metabolism: 1, 0
- Sulfur metabolism: 1, 0

Biomass reaction Biomass reaction: 0.000215957 10-Formyltetrahydrofolate + 0.497466 L-Alanine + 0.000215957 S-Adenosyl-L-methionine + 0.286451 L-Arginine + 0.233442 L-Asparagine + 0.233442 L-Aspartate + 52.4155 ATP + 0.00504062 Calcium + 0.00504062 Chloride + 0.000557809 Coenzyme A + 9.68419e-05 Co2+ + 0.129292 CTP + 0.000686609 Cu2+ + 0.0886878 L-Cysteine + 0.0253397 DATP + 0.0261638 DCTP + 0.0261638 DGTP + 0.0253397 DTTP + 0.000215957 Flavin adenine dinucleotide oxidized + 0.00650293 Fe2+ + 0.00756142 Fe3+ + 0.254849 L-Glutamine + 0.254849 L-Glutamate + 0.59329 Glycine + 0.208303 GTP + 47.0666 H2O + 0.0917461 L-Histidine + 0.281354 L-Isoleucine + 0.189029 Potassium + 0.436303 L-Leucine + 0.332324 L-Lysine + 0.148832 L-Methionine + 0.00840103 Magnesium + 0.000215957 5,10-Methylenetetrahydrofolate + 0.000669178 Mn2+ + 9.68419e-05 Menaquinol 8 + 0.00177318 Nicotinamide adenine dinucleotide + 0.000432883 Nicotinamide adenine dinucleotide phosphate + 0.179414 L-Phenylalanine + 0.214074 L-Proline + 0.000215957 Pyridoxal 5'-phosphate + 0.000215957 Riboflavin + 0.208977 L-Serine + 0.004201 Sulfate + 0.000215957 5,6,7,8-Tetrahydrofolate + 0.000215957 Thiamine diphosphate + 0.245675 L-Threonine + 0.0550478 L-Tryptophan + 0.133541 L-Tyrosine + 0.0968419 Undecaprenyl-diphospho-N-acetylmuramoyl-(N-acetylglucosamine)-L-ala-D-glu-meso-2,6-diaminopimeloyl-D-ala-D-ala + 0.139553 UTP + 0.409798 L-Valine + 0.000330231 Zinc => 52.2462 ADP + 52.2462 H+ + 52.242 Phosphate + 0.749462 Diphosphate